L-leucine degradation I in an organism or community that the file does not name
Subsystem of Mada106 (Talon-Jost/SynCom), a genome-scale metabolic model of an organism or community that the file does not name. It holds 11 reactions and 13 genes.

1. L-Leucine:2-oxoglutarate aminotransferase, EC 2.6.1.42
   2-Oxoglutarate + L-Leucine <=> L-Glutamate + 4MOP  (cytosol)
   Genes: gnl_DSMZ_unitig_0_quiver_consensus_936208_937305

2. L-Valine:2-oxoglutarate aminotransferase, EC 2.6.1.42
   2-Oxoglutarate + L-Valine <=> L-Glutamate + 3-Methyl-2-oxobutanoate  (cytosol)
   Genes: gnl_DSMZ_unitig_0_quiver_consensus_936208_937305

3. L-Isoleucine:2-oxoglutarate aminotransferase, EC 2.6.1.42
   2-Oxoglutarate + L-Isoleucine <=> L-Glutamate + 3MOP  (cytosol)
   Genes: gnl_DSMZ_unitig_0_quiver_consensus_936208_937305

4. (S)-3-methyl-2-oxopentanoate:NAD+ 2-oxidoreductase (CoA-methylbutanoylating), EC 1.2.1.25
   NAD + CoA + 3MOP => CO2 + NADH + 2-Methylbutyryl-CoA  (cytosol)
   Genes: gnl_DSMZ_unitig_0_quiver_consensus_1308890_1307508 and gnl_DSMZ_unitig_0_quiver_consensus_2817592_2816627

5. 3-methyl-2-oxobutanoate:NAD+ oxidoreductase (CoA-mehtylpropanoylating), EC 1.2.1.25
   NAD + CoA + 3-Methyl-2-oxobutanoate => CO2 + NADH + Isobutyryl-CoA  (cytosol)
   Genes: gnl_DSMZ_unitig_0_quiver_consensus_1308890_1307508 and gnl_DSMZ_unitig_0_quiver_consensus_2817592_2816627

6. 4-methyl-2-oxopentanoate:NAD+ oxidoreductase (CoA-mehtylpropanoylating), EC 1.2.1.25
   NAD + CoA + 4MOP => CO2 + NADH + Isovaleryl-CoA  (cytosol)
   Genes: gnl_DSMZ_unitig_0_quiver_consensus_1308890_1307508 and gnl_DSMZ_unitig_0_quiver_consensus_2817592_2816627

7. 3-Methylbutanoyl-CoA:(acceptor) 2,3-oxidoreductase, EC 1.3.8.4
   H+ + FAD + Isovaleryl-CoA => FADH2 + Dimethylacryloyl-CoA  (cytosol)
   Genes: gnl_DSMZ_unitig_0_quiver_consensus_2143555_2142407 or gnl_DSMZ_unitig_0_quiver_consensus_2328961_2327789 or gnl_DSMZ_unitig_0_quiver_consensus_44295_45407

8. 3-Methylcrotonoyl-CoA:carbon-dioxide ligase (ADP-forming), EC 6.4.1.4
   ATP + H2CO3 + Dimethylacryloyl-CoA => Phosphate + H+ + ADP + 3-Methylglutaconyl-CoA  (cytosol)
   Genes: (gnl_DSMZ_unitig_0_quiver_consensus_1919623_1921089 or gnl_DSMZ_unitig_0_quiver_consensus_2337352_2339112 or gnl_DSMZ_unitig_0_quiver_consensus_508538_509893) and (gnl_DSMZ_unitig_0_quiver_consensus_2312037_2313608 or gnl_DSMZ_unitig_0_quiver_consensus_2327750_2326266)

9. (S)-3-Hydroxy-3-methylglutaryl-CoA hydro-lyase (trans-3-methylglutaconyl-CoA-forming), EC 4.2.1.18
   HMG-CoA <=> H2O + 3-Methylglutaconyl-CoA  (cytosol)
   Genes: gnl_DSMZ_unitig_0_quiver_consensus_701214_701972

10. (S)-3-hydroxy-3-methylglutaryl-CoA acetoacetate-lyase (acetyl-CoA-forming), EC 4.1.3.4
   HMG-CoA => Acetyl-CoA + Acetoacetate  (cytosol)
   Genes: gnl_DSMZ_unitig_0_quiver_consensus_363407_364297

11. 3-hydroxy-3-(4-methylpent-3-en-1-yl)glutaryl-CoA acetate-lyase (7-methyl-3-oxooct-6-enoyl-CoA-forming), EC 4.1.3.4
   3-Hydroxy-3-(4-methylpent-3-en-1-yl)glutaryl-CoA <=> Acetate + 7-Methyl-3-oxo-6-octenoyl-CoA  (cytosol)
   Genes: gnl_DSMZ_unitig_0_quiver_consensus_363407_364297

Genes: gnl_DSMZ_unitig_0_quiver_consensus_936208_937305, gnl_DSMZ_unitig_0_quiver_consensus_1308890_1307508, gnl_DSMZ_unitig_0_quiver_consensus_2817592_2816627, gnl_DSMZ_unitig_0_quiver_consensus_363407_364297, gnl_DSMZ_unitig_0_quiver_consensus_701214_701972, gnl_DSMZ_unitig_0_quiver_consensus_2143555_2142407, gnl_DSMZ_unitig_0_quiver_consensus_2328961_2327789, gnl_DSMZ_unitig_0_quiver_consensus_44295_45407, gnl_DSMZ_unitig_0_quiver_consensus_1919623_1921089, gnl_DSMZ_unitig_0_quiver_consensus_2337352_2339112, gnl_DSMZ_unitig_0_quiver_consensus_508538_509893, gnl_DSMZ_unitig_0_quiver_consensus_2312037_2313608, gnl_DSMZ_unitig_0_quiver_consensus_2327750_2326266